A KEGG organism pathway
Organism: Halomonas sp. SS10-MC5 (Prokaryotes > Bacteria > other Gammaproteobacteria > Halomonas)
The steps and any description are KEGG's general ones. This genome's genes are matched to them by orthology.

Reactions:
  epsilon-Caprolactone => 6-Hydroxyhexanoic acid. epsilon-Caprolactone + H2O <=> 6-Hydroxyhexanoic acid (R03751, EC 3.1.1.17). Catalysed by gluconolactonase: I4484_05835, I4484_01615.
  Adipyl-CoA => 5-Carboxy-2-pentenoyl-CoA. Adipyl-CoA + FAD <=> 5-Carboxy-2-pentenoyl-CoA + FADH2 (R06943, EC 1.3.99.-). Catalysed by acyl-CoA dehydrogenase: I4484_10605.
  5-Carboxy-2-pentenoyl-CoA => (3S)-3-Hydroxyadipyl-CoA. 5-Carboxy-2-pentenoyl-CoA + H2O <=> (3S)-3-Hydroxyadipyl-CoA (R06942, EC 4.2.1.17). Catalysed by 3-hydroxyacyl-CoA dehydrogenase / enoyl-CoA hydratase / 3-hydroxybutyryl-CoA epimerase / enoyl-CoA isomerase: fadB (I4484_14295).
  (3S)-3-Hydroxyadipyl-CoA => 3-Oxoadipyl-CoA. (3S)-3-Hydroxyadipyl-CoA + NAD+ <=> 3-Oxoadipyl-CoA + NADH + H+ (R06941, EC 1.1.1.35). Catalysed by 3-hydroxyacyl-CoA dehydrogenase / enoyl-CoA hydratase / 3-hydroxybutyryl-CoA epimerase / enoyl-CoA isomerase: fadB.

The pathway described above: Caprolactam degradation - Halomonas sp. SS10-MC5
KEGG pathway hcam00930
Class: Metabolism > Xenobiotics biodegradation and metabolism
